One subsystem of Bacteroides_ovatus_MODEL (pavan-kumar-s/community_modelling), a genome-scale metabolic model of Bacteroides ovatus: 19 reactions and 19 genes.
The model file names no subsystems; reactions are grouped by the subsystem or pathway that their identifiers have in BiGG, VMH, KEGG or MetaCyc, so a group may be only a fragment of its pathway.

reaction | equation | compartment | EC | gene rule | PMID
ATP:D-ribulose 5-phosphotransferase | ATP + D-Ribulose => ADP + H+ + D-Ribulose5-phosphate | cytosol | 2.7.1.16, 2.7.1.47 | Bacteroides_ovatus.CDS.1501 | -
5-Dehydro-4-deoxy-D-glucuronate ketol-isomerase | 5-Dehydro-4-deoxy-D-glucuronate <=> 2,5-Diketo-3-deoxy-D-gluconate | cytosol | 5.3.1.17 | Bacteroides_ovatus.CDS.405 and Bacteroides_ovatus.CDS.1471 | -
2-Dehydro-3-deoxy-D-gluconate:NAD+ 5-oxidoreductase | NAD + 2-keto-3-deoxygluconate <=> NADH + H+ + 2,5-Diketo-3-deoxy-D-gluconate | cytosol | 1.1.1.125, 1.1.1.127 | Bacteroides_ovatus.CDS.406 | -
L-Arabinose aldose-ketose-isomerase | L-Arabinose <=> L-Ribulose | cytosol | 5.3.1.4 | Bacteroides_ovatus.CDS.1500 | -
ATP:L-ribulose 5-phosphotransferase | ATP + L-Ribulose => ADP + H+ + L-ribulose-5-phosphate | cytosol | 2.7.1.16 | Bacteroides_ovatus.CDS.1501 | -
L-ribulose-5-phosphate 4-epimerase | L-ribulose-5-phosphate <=> D-Xylulose5-phosphate | cytosol | 5.1.3.4 | Bacteroides_ovatus.CDS.1499 | -
D-xylose aldose-ketose-isomerase | Xylose <=> D-Lyxulose | cytosol | 5.3.1.5 | Bacteroides_ovatus.CDS.2462 | -
ATP:D-xylulose 5-phosphotransferase | ATP + D-Lyxulose => ADP + H+ + D-Xylulose5-phosphate | cytosol | 2.7.1.17 | Bacteroides_ovatus.CDS.2463 | -
D-Galacturonate aldose-ketose-isomerase | D-Galacturonate <=> D-Tagaturonate | cytosol | 5.3.1.12 | Bacteroides_ovatus.CDS.2436 | -
D-Altronate:NAD+ 3-oxidoreductase | NAD + D-Altronate <=> NADH + H+ + D-Tagaturonate | cytosol | 1.1.1.58 | Bacteroides_ovatus.CDS.2434 or Bacteroides_ovatus.CDS.2434 | -
D-Galacturonate aldose-ketose-isomerase | galacturonate <=> D-Tagaturonate | cytosol | 5.3.1.12 | Bacteroides_ovatus.CDS.2436 | -
ATP:L-xylulose 1-phosphotransferase | ATP + L-Lyxulose => ADP + H+ + L-Xylulose 1-phosphate | cytosol | 2.7.1.5 | Bacteroides_ovatus.CDS.1002 | -
D-altronate hydro-lyase (2-dehydro-3-deoxy-D-gluconate-forming) | D-Altronate => H2O + 2-keto-3-deoxygluconate | cytosol | 4.2.1.7 | Bacteroides_ovatus.CDS.2910 | -
D-Mannonate:NAD+ 5-oxidoreductase | NAD + D-Mannonate <=> NADH + H+ + D-Fructuronate | cytosol | 1.1.1.57 | Bacteroides_ovatus.CDS.1684 and Bacteroides_ovatus.CDS.3878 | -
D-glucuronate aldose-ketose-isomerase | Glucuronate <=> D-Fructuronate | cytosol | 5.3.1.12 | Bacteroides_ovatus.CDS.2436 | -
D-mannonate hydro-lyase | D-Mannonate => H2O + 2-keto-3-deoxygluconate | cytosol | 4.2.1.8 | Bacteroides_ovatus.CDS.3879 and Bacteroides_ovatus.CDS.1685 | -
L-lyxose aldose-ketose-isomerase | L-Lyxulose <=> L-Lyxose | cytosol | 5.3.1.- | Bacteroides_ovatus.CDS.1003 | -
UTP:alpha-D-glucose-1-phosphate uridylyltransferase | UTP + Glucose-1-phosphate => UDP-glucose + PPi | cytosol | 2.7.7.9 | - | -
UDP-glucose:NAD+ 6-oxidoreductase | H2O + 2 NAD + UDP-glucose <=> 2 NADH + 3 H+ + UDPglucuronate | cytosol | 1.1.1.22 | Bacteroides_ovatus.CDS.2766 and Bacteroides_ovatus.CDS.2430 | -

Genes: Bacteroides_ovatus.CDS.2766, Bacteroides_ovatus.CDS.2430, Bacteroides_ovatus.CDS.2463, Bacteroides_ovatus.CDS.1499, Bacteroides_ovatus.CDS.1501, Bacteroides_ovatus.CDS.405, Bacteroides_ovatus.CDS.1471, Bacteroides_ovatus.CDS.1500, Bacteroides_ovatus.CDS.2462, Bacteroides_ovatus.CDS.406, Bacteroides_ovatus.CDS.2436, Bacteroides_ovatus.CDS.2434, Bacteroides_ovatus.CDS.1002, Bacteroides_ovatus.CDS.2910, Bacteroides_ovatus.CDS.1684, Bacteroides_ovatus.CDS.3878, Bacteroides_ovatus.CDS.3879, Bacteroides_ovatus.CDS.1685, Bacteroides_ovatus.CDS.1003

Subsystem: Pentose and glucuronate interconversions